1,3-propanediol biosynthesis (engineered) in Roseburia inulinivorans DSM 16841
Subsystem of Generated by homology with MetaCyc database (JunGeng/Microbiota-D3), a genome-scale metabolic model of Roseburia inulinivorans DSM 16841. It holds 4 reactions and 7 genes.

1. glucokinase;alpha-D-glucopyranose 6-kinase;ATP:D-glucose 6-phosphotransferase;hexokinase, EC 2.7.1.1, 2.7.1.2
   ATP + D-Glucose → ADP + D-glucose-6-phosphate + H+  (system)
   Genes: LK408_RS06565 [WP_007883639.1] or LK408_RS05655 [WP_007890168.1]
   Rhea 17825; KEGG R01786, R00299

2. phosphohexose isomerase;phosphoglucose isomerase;glucose-6-phosphate isomerase;Glucose-6-phosphate isomerase;glucose 6-phosphate isomerase, EC 5.3.1.9
   D-glucose-6-phosphate ⇌ beta-D-fructofuranose 6-phosphate  (system)
   Genes: LK408_RS14155 [WP_007887238.1] or LK408_RS06155 [WP_044926920.1]
   Rhea 11819; KEGG R00771

3. 6-phosphofructokinase;6-phosphofructose kinase, EC 2.7.1.11
   ATP + beta-D-fructofuranose 6-phosphate → ADP + beta-D-fructose 1,6-bisphosphate + H+  (system)
   Genes: pfkA [WP_007886721.1] or LK408_RS06125 [WP_044926923.1]
   Rhea 16110; KEGG R00756

4. fructose-bisphosphate aldolase;fructose-1,6-bisphosphate aldolase;D-fructose-1,6-bisphosphate D-glyceraldehyde-3-phosphate-lyase (glycerone-phosphate-forming);fructose bisphosphate aldolase;D-fructose 1,6-bisphosphate aldolase, EC 4.1.2.13
   beta-D-fructose 1,6-bisphosphate ⇌ glycerone phosphate + D-glyceraldehyde 3-phosphate  (system)
   Genes: fba [WP_044928403.1]
   Rhea 14732; KEGG R01068